# Fatty acid metabolism - Terrihabitans soli
KEGG pathway tso01212
Organism: Terrihabitans soli (Prokaryotes > Bacteria > Alphaproteobacteria > Terrihabitans)
The steps and any description are KEGG's general ones. This genome's genes are matched to them by orthology.
Class: Pathway map

[Fatty acid biosynthesis, elongation (module M00083, complete in this genome)]
1) Acetyl-[acyl-carrier protein] + Malonyl-[acyl-carrier protein] => Acetoacetyl-[acp]. Acetyl-[acyl-carrier protein] + Malonyl-[acyl-carrier protein] <=> Acetoacetyl-[acp] + CO2 + Acyl-carrier protein (R04355, EC 2.3.1.179, 2.3.1.41). Catalysed by 3-oxoacyl-[acyl-carrier-protein] synthase I: fabB (IZ6_00080); 3-oxoacyl-[acyl-carrier-protein] synthase II: fabF (IZ6_15830).
2) Acetoacetyl-[acp] => (3R)-3-Hydroxybutanoyl-[acyl-carrier protein]. (3R)-3-Hydroxybutanoyl-[acyl-carrier protein] + NADP+ <=> Acetoacetyl-[acp] + NADPH + H+ (R04533, EC 1.1.1.100). Catalysed by 3-oxoacyl-[acyl-carrier protein] reductase: IZ6_03460, IZ6_06490, fabG_1 (IZ6_06650), fabG_2 (IZ6_11690), fabG_3 (IZ6_11810), IZ6_12660, IZ6_13460, fabG_4 (IZ6_15810), IZ6_19760, IZ6_21650, IZ6_24330.
3) (3R)-3-Hydroxybutanoyl-[acyl-carrier protein] => But-2-enoyl-[acyl-carrier protein]. (3R)-3-Hydroxybutanoyl-[acyl-carrier protein] <=> But-2-enoyl-[acyl-carrier protein] + H2O (R04428, EC 4.2.1.59). Catalysed by 3-hydroxyacyl-[acyl-carrier protein] dehydratase / trans-2-decenoyl-[acyl-carrier protein] isomerase: fabA (IZ6_00070); 3-hydroxyacyl-[acyl-carrier-protein] dehydratase: fabZ (IZ6_15100).
4) But-2-enoyl-[acyl-carrier protein] => Butyryl-[acp]. Butyryl-[acp] + NAD+ <=> But-2-enoyl-[acyl-carrier protein] + NADH + H+ (R04429, EC 1.3.1.9). Catalysed by enoyl-[acyl-carrier protein] reductase I: IZ6_00090, IZ6_09620. Alternatively: Butyryl-[acp] + NADP+ <=> But-2-enoyl-[acyl-carrier protein] + NADPH + H+ (R04430, EC 1.3.1.10). Catalysed by enoyl-[acyl-carrier protein] reductase I: IZ6_00090, IZ6_09620.
5) Butyryl-[acp] + Malonyl-[acyl-carrier protein] => 3-Oxohexanoyl-[acp]. Butyryl-[acp] + Malonyl-[acyl-carrier protein] <=> 3-Oxohexanoyl-[acp] + CO2 + Acyl-carrier protein (R04952, EC 2.3.1.179, 2.3.1.41). Catalysed by 3-oxoacyl-[acyl-carrier-protein] synthase I: fabB; 3-oxoacyl-[acyl-carrier-protein] synthase II: fabF.
6) 3-Oxohexanoyl-[acp] => (3R)-3-Hydroxyhexanoyl-[acyl-carrier protein]. (3R)-3-Hydroxyhexanoyl-[acyl-carrier protein] + NADP+ <=> 3-Oxohexanoyl-[acp] + NADPH + H+ (R04953, EC 1.1.1.100). Catalysed by 3-oxoacyl-[acyl-carrier protein] reductase: IZ6_03460, IZ6_06490, fabG_1, fabG_2, fabG_3, IZ6_12660, IZ6_13460, fabG_4, IZ6_19760, IZ6_21650, IZ6_24330.
7) (3R)-3-Hydroxyhexanoyl-[acyl-carrier protein] => trans-Hex-2-enoyl-[acp]. (3R)-3-Hydroxyhexanoyl-[acyl-carrier protein] <=> trans-Hex-2-enoyl-[acp] + H2O (R04954, EC 4.2.1.59). Catalysed by 3-hydroxyacyl-[acyl-carrier protein] dehydratase / trans-2-decenoyl-[acyl-carrier protein] isomerase: fabA; 3-hydroxyacyl-[acyl-carrier-protein] dehydratase: fabZ.
8) trans-Hex-2-enoyl-[acp] => Hexanoyl-[acp]. Hexanoyl-[acp] + NAD+ <=> trans-Hex-2-enoyl-[acp] + NADH + H+ (R04955, EC 1.3.1.9). Catalysed by enoyl-[acyl-carrier protein] reductase I: IZ6_00090, IZ6_09620. Alternatively: Hexanoyl-[acp] + NADP+ <=> trans-Hex-2-enoyl-[acp] + NADPH + H+ (R04956, EC 1.3.1.10). Catalysed by enoyl-[acyl-carrier protein] reductase I: IZ6_00090, IZ6_09620.
9) Hexanoyl-[acp] + Malonyl-[acyl-carrier protein] => 3-Oxooctanoyl-[acp]. Hexanoyl-[acp] + Malonyl-[acyl-carrier protein] <=> 3-Oxooctanoyl-[acp] + CO2 + Acyl-carrier protein (R04957, EC 2.3.1.179, 2.3.1.41). Catalysed by 3-oxoacyl-[acyl-carrier-protein] synthase I: fabB; 3-oxoacyl-[acyl-carrier-protein] synthase II: fabF.
10) 3-Oxooctanoyl-[acp] => (3R)-3-Hydroxyoctanoyl-[acyl-carrier protein]. (3R)-3-Hydroxyoctanoyl-[acyl-carrier protein] + NADP+ <=> 3-Oxooctanoyl-[acp] + NADPH + H+ (R04536, EC 1.1.1.100). Catalysed by 3-oxoacyl-[acyl-carrier protein] reductase: IZ6_03460, IZ6_06490, fabG_1, fabG_2, fabG_3, IZ6_12660, IZ6_13460, fabG_4, IZ6_19760, IZ6_21650, IZ6_24330.
11) (3R)-3-Hydroxyoctanoyl-[acyl-carrier protein] => trans-Oct-2-enoyl-[acp]. (3R)-3-Hydroxyoctanoyl-[acyl-carrier protein] <=> trans-Oct-2-enoyl-[acp] + H2O (R04537, EC 4.2.1.59). Catalysed by 3-hydroxyacyl-[acyl-carrier protein] dehydratase / trans-2-decenoyl-[acyl-carrier protein] isomerase: fabA; 3-hydroxyacyl-[acyl-carrier-protein] dehydratase: fabZ.
12) trans-Oct-2-enoyl-[acp] => Octanoyl-[acp]. Octanoyl-[acp] + NAD+ <=> trans-Oct-2-enoyl-[acp] + NADH + H+ (R04958, EC 1.3.1.9). Catalysed by enoyl-[acyl-carrier protein] reductase I: IZ6_00090, IZ6_09620. Alternatively: Octanoyl-[acp] + NADP+ <=> trans-Oct-2-enoyl-[acp] + NADPH + H+ (R04959, EC 1.3.1.10). Catalysed by enoyl-[acyl-carrier protein] reductase I: IZ6_00090, IZ6_09620.
13) Octanoyl-[acp] + Malonyl-[acyl-carrier protein] => 3-Oxodecanoyl-[acp]. Octanoyl-[acp] + Malonyl-[acyl-carrier protein] <=> 3-Oxodecanoyl-[acp] + CO2 + Acyl-carrier protein (R04960, EC 2.3.1.179, 2.3.1.41). Catalysed by 3-oxoacyl-[acyl-carrier-protein] synthase I: fabB; 3-oxoacyl-[acyl-carrier-protein] synthase II: fabF.
14) 3-Oxodecanoyl-[acp] => (3R)-3-Hydroxydecanoyl-[acyl-carrier protein]. (3R)-3-Hydroxydecanoyl-[acyl-carrier protein] + NADP+ <=> 3-Oxodecanoyl-[acp] + NADPH (R04534, EC 1.1.1.100). Catalysed by 3-oxoacyl-[acyl-carrier protein] reductase: IZ6_03460, IZ6_06490, fabG_1, fabG_2, fabG_3, IZ6_12660, IZ6_13460, fabG_4, IZ6_19760, IZ6_21650, IZ6_24330.
15) (3R)-3-Hydroxydecanoyl-[acyl-carrier protein] => trans-Dec-2-enoyl-[acp]. (3R)-3-Hydroxydecanoyl-[acyl-carrier protein] <=> trans-Dec-2-enoyl-[acp] + H2O (R04535, EC 4.2.1.59). Catalysed by 3-hydroxyacyl-[acyl-carrier protein] dehydratase / trans-2-decenoyl-[acyl-carrier protein] isomerase: fabA; 3-hydroxyacyl-[acyl-carrier-protein] dehydratase: fabZ.
16) trans-Dec-2-enoyl-[acp] => Decanoyl-[acp]. Decanoyl-[acp] + NAD+ <=> trans-Dec-2-enoyl-[acp] + NADH + H+ (R04961, EC 1.3.1.9). Catalysed by enoyl-[acyl-carrier protein] reductase I: IZ6_00090, IZ6_09620. Alternatively: Decanoyl-[acp] + NADP+ <=> trans-Dec-2-enoyl-[acp] + NADPH + H+ (R04962, EC 1.3.1.10). Catalysed by enoyl-[acyl-carrier protein] reductase I: IZ6_00090, IZ6_09620.
17) Decanoyl-[acp] + Malonyl-[acyl-carrier protein] => 3-Oxododecanoyl-[acp]. Decanoyl-[acp] + Malonyl-[acyl-carrier protein] <=> 3-Oxododecanoyl-[acp] + CO2 + Acyl-carrier protein (R04963, EC 2.3.1.179, 2.3.1.41). Catalysed by 3-oxoacyl-[acyl-carrier-protein] synthase I: fabB; 3-oxoacyl-[acyl-carrier-protein] synthase II: fabF.
18) 3-Oxododecanoyl-[acp] => (3R)-3-Hydroxydodecanoyl-[acyl-carrier protein]. (3R)-3-Hydroxydodecanoyl-[acyl-carrier protein] + NADP+ <=> 3-Oxododecanoyl-[acp] + NADPH + H+ (R04964, EC 1.1.1.100). Catalysed by 3-oxoacyl-[acyl-carrier protein] reductase: IZ6_03460, IZ6_06490, fabG_1, fabG_2, fabG_3, IZ6_12660, IZ6_13460, fabG_4, IZ6_19760, IZ6_21650, IZ6_24330.
19) (3R)-3-Hydroxydodecanoyl-[acyl-carrier protein] => trans-Dodec-2-enoyl-[acp]. (3R)-3-Hydroxydodecanoyl-[acyl-carrier protein] <=> trans-Dodec-2-enoyl-[acp] + H2O (R04965, EC 4.2.1.59). Catalysed by 3-hydroxyacyl-[acyl-carrier protein] dehydratase / trans-2-decenoyl-[acyl-carrier protein] isomerase: fabA; 3-hydroxyacyl-[acyl-carrier-protein] dehydratase: fabZ.
20) trans-Dodec-2-enoyl-[acp] => Dodecanoyl-[acyl-carrier protein]. Dodecanoyl-[acyl-carrier protein] + NAD+ <=> trans-Dodec-2-enoyl-[acp] + NADH + H+ (R04724, EC 1.3.1.9). Catalysed by enoyl-[acyl-carrier protein] reductase I: IZ6_00090, IZ6_09620. Alternatively: Dodecanoyl-[acyl-carrier protein] + NADP+ <=> trans-Dodec-2-enoyl-[acp] + NADPH + H+ (R04725, EC 1.3.1.10). Catalysed by enoyl-[acyl-carrier protein] reductase I: IZ6_00090, IZ6_09620.
21) Dodecanoyl-[acyl-carrier protein] + Malonyl-[acyl-carrier protein] => 3-Oxotetradecanoyl-[acp]. Dodecanoyl-[acyl-carrier protein] + Malonyl-[acyl-carrier protein] <=> 3-Oxotetradecanoyl-[acp] + CO2 + Acyl-carrier protein (R04726, EC 2.3.1.179, 2.3.1.41). Catalysed by 3-oxoacyl-[acyl-carrier-protein] synthase I: fabB; 3-oxoacyl-[acyl-carrier-protein] synthase II: fabF.
22) 3-Oxotetradecanoyl-[acp] => (3R)-3-Hydroxytetradecanoyl-[acyl-carrier protein]. (3R)-3-Hydroxytetradecanoyl-[acyl-carrier protein] + NADP+ <=> 3-Oxotetradecanoyl-[acp] + NADPH + H+ (R04566, EC 1.1.1.100). Catalysed by 3-oxoacyl-[acyl-carrier protein] reductase: IZ6_03460, IZ6_06490, fabG_1, fabG_2, fabG_3, IZ6_12660, IZ6_13460, fabG_4, IZ6_19760, IZ6_21650, IZ6_24330.
23) (3R)-3-Hydroxytetradecanoyl-[acyl-carrier protein] => trans-Tetradec-2-enoyl-[acp]. (3R)-3-Hydroxytetradecanoyl-[acyl-carrier protein] <=> trans-Tetradec-2-enoyl-[acp] + H2O (R04568, EC 4.2.1.59). Catalysed by 3-hydroxyacyl-[acyl-carrier protein] dehydratase / trans-2-decenoyl-[acyl-carrier protein] isomerase: fabA; 3-hydroxyacyl-[acyl-carrier-protein] dehydratase: fabZ.
24) trans-Tetradec-2-enoyl-[acp] => Tetradecanoyl-[acp]. Tetradecanoyl-[acp] + NAD+ <=> trans-Tetradec-2-enoyl-[acp] + NADH + H+ (R04966, EC 1.3.1.9). Catalysed by enoyl-[acyl-carrier protein] reductase I: IZ6_00090, IZ6_09620. Alternatively: Tetradecanoyl-[acp] + NADP+ <=> trans-Tetradec-2-enoyl-[acp] + NADPH + H+ (R04967, EC 1.3.1.10). Catalysed by enoyl-[acyl-carrier protein] reductase I: IZ6_00090, IZ6_09620.
25) Tetradecanoyl-[acp] + Malonyl-[acyl-carrier protein] => 3-Oxohexadecanoyl-[acp]. Tetradecanoyl-[acp] + Malonyl-[acyl-carrier protein] <=> 3-Oxohexadecanoyl-[acp] + CO2 + Acyl-carrier protein (R04968, EC 2.3.1.179, 2.3.1.41). Catalysed by 3-oxoacyl-[acyl-carrier-protein] synthase I: fabB; 3-oxoacyl-[acyl-carrier-protein] synthase II: fabF.
26) 3-Oxohexadecanoyl-[acp] => (3R)-3-Hydroxypalmitoyl-[acyl-carrier protein]. (3R)-3-Hydroxypalmitoyl-[acyl-carrier protein] + NADP+ <=> 3-Oxohexadecanoyl-[acp] + NADPH + H+ (R04543, EC 1.1.1.100). Catalysed by 3-oxoacyl-[acyl-carrier protein] reductase: IZ6_03460, IZ6_06490, fabG_1, fabG_2, fabG_3, IZ6_12660, IZ6_13460, fabG_4, IZ6_19760, IZ6_21650, IZ6_24330.
27) (3R)-3-Hydroxypalmitoyl-[acyl-carrier protein] => trans-Hexadec-2-enoyl-[acp]. (3R)-3-Hydroxypalmitoyl-[acyl-carrier protein] <=> trans-Hexadec-2-enoyl-[acp] + H2O (R04544, EC 4.2.1.59). Catalysed by 3-hydroxyacyl-[acyl-carrier protein] dehydratase / trans-2-decenoyl-[acyl-carrier protein] isomerase: fabA; 3-hydroxyacyl-[acyl-carrier-protein] dehydratase: fabZ.
28) trans-Hexadec-2-enoyl-[acp] => Hexadecanoyl-[acp]. Hexadecanoyl-[acp] + NAD+ <=> trans-Hexadec-2-enoyl-[acp] + NADH + H+ (R04969, EC 1.3.1.9). Catalysed by enoyl-[acyl-carrier protein] reductase I: IZ6_00090, IZ6_09620. Alternatively: Hexadecanoyl-[acp] + NADP+ <=> trans-Hexadec-2-enoyl-[acp] + NADPH + H+ (R04970, EC 1.3.1.10). Catalysed by enoyl-[acyl-carrier protein] reductase I: IZ6_00090, IZ6_09620.

[Fatty acid biosynthesis, initiation (module M00082, complete in this genome)]
1) Acetyl-CoA => Malonyl-CoA. ATP + Acetyl-CoA + HCO3- <=> ADP + Orthophosphate + Malonyl-CoA (R00742, EC 6.4.1.2). Catalysed by acetyl-CoA carboxylase, biotin carboxylase subunit: IZ6_18380; acetyl-CoA carboxylase carboxyl transferase subunit alpha: accA (IZ6_04500); acetyl-CoA carboxylase carboxyl transferase subunit beta: accD (IZ6_28570); acetyl-CoA carboxylase biotin carboxyl carrier protein: accB (IZ6_18370).
2) Malonyl-CoA => Malonyl-[acyl-carrier protein]. Malonyl-CoA + Acyl-carrier protein <=> CoA + Malonyl-[acyl-carrier protein] (R01626, EC 2.3.1.39). Catalysed by [acyl-carrier-protein] S-malonyltransferase: fabD (IZ6_15800).
3) From the substrate of step 1: Acetyl-CoA => Acetyl-[acyl-carrier protein]. Reaction R01624. No gene is listed for this step.
4) Acetyl-[acyl-carrier protein] + Malonyl-[acyl-carrier protein] => Acetoacetyl-[acp]. Reaction R04355 (fabB, fabF), as in step 1 of module M00083.
* Alternative to steps 3-4: Acetyl-CoA + Malonyl-[acyl-carrier protein] => Acetoacetyl-[acp]. Acetyl-CoA + Malonyl-[acyl-carrier protein] <=> Acetoacetyl-[acp] + CoA + CO2 (R10707, EC 2.3.1.180). Catalysed by 3-oxoacyl-[acyl-carrier-protein] synthase III: fabH (IZ6_13730).

[beta-Oxidation (module M00087, partly present)]
1) Palmitoyl-CoA => trans-Hexadec-2-enoyl-CoA. Palmitoyl-CoA + FAD <=> trans-Hexadec-2-enoyl-CoA + FADH2 (R01279, EC 1.3.99.-). Catalysed by acyl-CoA dehydrogenase: fadE (IZ6_16350).
2) trans-Hexadec-2-enoyl-CoA <=> (S)-3-Hydroxyhexadecanoyl-CoA. (S)-3-Hydroxyhexadecanoyl-CoA <=> trans-Hexadec-2-enoyl-CoA + H2O (R04738, EC 4.2.1.17). Catalysed by 3-hydroxyacyl-CoA dehydrogenase / enoyl-CoA hydratase / 3-hydroxybutyryl-CoA epimerase: IZ6_16370.
3) (S)-3-Hydroxyhexadecanoyl-CoA <=> 3-Oxopalmitoyl-CoA. (S)-3-Hydroxyhexadecanoyl-CoA + NAD+ <=> 3-Oxopalmitoyl-CoA + NADH + H+ (R04737, EC 1.1.1.35). Catalysed by 3-hydroxyacyl-CoA dehydrogenase / enoyl-CoA hydratase / 3-hydroxybutyryl-CoA epimerase: IZ6_16370.
4) 3-Oxopalmitoyl-CoA <=> Tetradecanoyl-CoA + Acetyl-CoA. Reaction R03991. No gene is listed for this step.
5) Tetradecanoyl-CoA => trans-Tetradec-2-enoyl-CoA. Tetradecanoyl-CoA + FAD <=> trans-Tetradec-2-enoyl-CoA + FADH2 (R03990, EC 1.3.99.-). Catalysed by acyl-CoA dehydrogenase: fadE.
6) trans-Tetradec-2-enoyl-CoA <=> (S)-3-Hydroxytetradecanoyl-CoA. (S)-3-Hydroxytetradecanoyl-CoA <=> trans-Tetradec-2-enoyl-CoA + H2O (R04740, EC 4.2.1.17). Catalysed by 3-hydroxyacyl-CoA dehydrogenase / enoyl-CoA hydratase / 3-hydroxybutyryl-CoA epimerase: IZ6_16370.
7) (S)-3-Hydroxytetradecanoyl-CoA <=> 3-Oxotetradecanoyl-CoA. (S)-3-Hydroxytetradecanoyl-CoA + NAD+ <=> 3-Oxotetradecanoyl-CoA + NADH (R04739, EC 1.1.1.35). Catalysed by 3-hydroxyacyl-CoA dehydrogenase / enoyl-CoA hydratase / 3-hydroxybutyryl-CoA epimerase: IZ6_16370.
8) 3-Oxotetradecanoyl-CoA <=> Lauroyl-CoA + Acetyl-CoA. Reaction R03858. No gene is listed for this step.
9) Lauroyl-CoA => 2-trans-Dodecenoyl-CoA. Lauroyl-CoA + FAD <=> 2-trans-Dodecenoyl-CoA + FADH2 (R03857, EC 1.3.99.-). Catalysed by acyl-CoA dehydrogenase: fadE.
10) 2-trans-Dodecenoyl-CoA <=> (S)-3-Hydroxydodecanoyl-CoA. (S)-3-Hydroxydodecanoyl-CoA <=> 2-trans-Dodecenoyl-CoA + H2O (R04170, EC 4.2.1.17). Catalysed by 3-hydroxyacyl-CoA dehydrogenase / enoyl-CoA hydratase / 3-hydroxybutyryl-CoA epimerase: IZ6_16370.
11) (S)-3-Hydroxydodecanoyl-CoA <=> 3-Oxododecanoyl-CoA. (S)-3-Hydroxydodecanoyl-CoA + NAD+ <=> 3-Oxododecanoyl-CoA + NADH + H+ (R04741, EC 1.1.1.35). Catalysed by 3-hydroxyacyl-CoA dehydrogenase / enoyl-CoA hydratase / 3-hydroxybutyryl-CoA epimerase: IZ6_16370.
12) 3-Oxododecanoyl-CoA <=> Decanoyl-CoA + Acetyl-CoA. Reaction R04742. No gene is listed for this step.
13) Decanoyl-CoA => trans-Dec-2-enoyl-CoA. Decanoyl-CoA + FAD <=> trans-Dec-2-enoyl-CoA + FADH2 (R04754, EC 1.3.99.-). Catalysed by acyl-CoA dehydrogenase: fadE.
14) trans-Dec-2-enoyl-CoA <=> (S)-Hydroxydecanoyl-CoA. (S)-Hydroxydecanoyl-CoA <=> trans-Dec-2-enoyl-CoA + H2O (R04744, EC 4.2.1.17). Catalysed by 3-hydroxyacyl-CoA dehydrogenase / enoyl-CoA hydratase / 3-hydroxybutyryl-CoA epimerase: IZ6_16370.
15) (S)-Hydroxydecanoyl-CoA <=> 3-Oxodecanoyl-CoA. Reaction R04743. No gene is listed for this step.
16) 3-Oxodecanoyl-CoA <=> Octanoyl-CoA + Acetyl-CoA. Reaction R03778. No gene is listed for this step.
17) Octanoyl-CoA => trans-Oct-2-enoyl-CoA. Octanoyl-CoA + FAD <=> trans-Oct-2-enoyl-CoA + FADH2 (R03777, EC 1.3.99.-). Catalysed by acyl-CoA dehydrogenase: fadE.
18) trans-Oct-2-enoyl-CoA <=> (S)-3-Hydroxyoctanoyl-CoA. (S)-3-Hydroxyoctanoyl-CoA <=> trans-Oct-2-enoyl-CoA + H2O (R04746, EC 4.2.1.17). Catalysed by 3-hydroxyacyl-CoA dehydrogenase / enoyl-CoA hydratase / 3-hydroxybutyryl-CoA epimerase: IZ6_16370.
19) (S)-3-Hydroxyoctanoyl-CoA <=> 3-Oxooctanoyl-CoA. (S)-3-Hydroxyoctanoyl-CoA + NAD+ <=> 3-Oxooctanoyl-CoA + NADH + H+ (R04745, EC 1.1.1.35). Catalysed by 3-hydroxyacyl-CoA dehydrogenase / enoyl-CoA hydratase / 3-hydroxybutyryl-CoA epimerase: IZ6_16370.
20) 3-Oxooctanoyl-CoA <=> Hexanoyl-CoA + Acetyl-CoA. Reaction R04747. No gene is listed for this step.
21) Hexanoyl-CoA => trans-Hex-2-enoyl-CoA. Hexanoyl-CoA + FAD <=> trans-Hex-2-enoyl-CoA + FADH2 (R04751, EC 1.3.99.-). Catalysed by acyl-CoA dehydrogenase: fadE.
22) trans-Hex-2-enoyl-CoA <=> (S)-Hydroxyhexanoyl-CoA. (S)-Hydroxyhexanoyl-CoA <=> trans-Hex-2-enoyl-CoA + H2O (R04749, EC 4.2.1.17). Catalysed by 3-hydroxyacyl-CoA dehydrogenase / enoyl-CoA hydratase / 3-hydroxybutyryl-CoA epimerase: IZ6_16370.
23) (S)-Hydroxyhexanoyl-CoA <=> 3-Oxohexanoyl-CoA. (S)-Hydroxyhexanoyl-CoA + NAD+ <=> 3-Oxohexanoyl-CoA + NADH + H+ (R04748, EC 1.1.1.35). Catalysed by 3-hydroxyacyl-CoA dehydrogenase / enoyl-CoA hydratase / 3-hydroxybutyryl-CoA epimerase: IZ6_16370.
24) 3-Oxohexanoyl-CoA <=> Butanoyl-CoA + Acetyl-CoA. Acetyl-CoA + Butanoyl-CoA <=> CoA + 3-Oxohexanoyl-CoA (R01177, EC 2.3.1.9). Catalysed by acetyl-CoA C-acetyltransferase: IZ6_16360, IZ6_22130.
25) Butanoyl-CoA <=> Crotonoyl-CoA. Butanoyl-CoA + FAD <=> FADH2 + Crotonoyl-CoA (R01175, EC 1.3.99.-). Catalysed by acyl-CoA dehydrogenase: fadE.
26) Crotonoyl-CoA <=> (S)-3-Hydroxybutanoyl-CoA. (S)-3-Hydroxybutanoyl-CoA <=> Crotonoyl-CoA + H2O (R03026, EC 4.2.1.17). Catalysed by 3-hydroxyacyl-CoA dehydrogenase / enoyl-CoA hydratase / 3-hydroxybutyryl-CoA epimerase: IZ6_16370.
27) (S)-3-Hydroxybutanoyl-CoA <=> Acetoacetyl-CoA. (S)-3-Hydroxybutanoyl-CoA + NAD+ <=> Acetoacetyl-CoA + NADH + H+ (R01975, EC 1.1.1.35). Catalysed by 3-hydroxyacyl-CoA dehydrogenase / enoyl-CoA hydratase / 3-hydroxybutyryl-CoA epimerase: IZ6_16370.
28) Acetoacetyl-CoA <=> Acetyl-CoA. 2 Acetyl-CoA <=> CoA + Acetoacetyl-CoA (R00238, EC 2.3.1.9). Catalysed by acetyl-CoA C-acetyltransferase: IZ6_16360, IZ6_22130.

[Further reactions]
* Hexadecanoyl-[acp] => 3-Oxostearoyl-[acp]. Hexadecanoyl-[acp] + Malonyl-[acyl-carrier protein] <=> 3-Oxostearoyl-[acp] + Acyl-carrier protein + CO2 (R07762, EC 2.3.1.179, 2.3.1.41). Catalysed by 3-oxoacyl-[acyl-carrier-protein] synthase I: fabB; 3-oxoacyl-[acyl-carrier-protein] synthase II: fabF.
* 3-Oxostearoyl-[acp] => (3R)-3-Hydroxyoctadecanoyl-[acyl-carrier protein]. 3-Oxostearoyl-[acp] + NADPH + H+ <=> (3R)-3-Hydroxyoctadecanoyl-[acyl-carrier protein] + NADP+ (R07763, EC 1.1.1.100). Catalysed by 3-oxoacyl-[acyl-carrier protein] reductase: IZ6_03460, IZ6_06490, fabG_1, fabG_2, fabG_3, IZ6_12660, IZ6_13460, fabG_4, IZ6_19760, IZ6_21650, IZ6_24330.
* (3R)-3-Hydroxyoctadecanoyl-[acyl-carrier protein] => (2E)-Octadecenoyl-[acp]. (3R)-3-Hydroxyoctadecanoyl-[acyl-carrier protein] <=> (2E)-Octadecenoyl-[acp] + H2O (R07764, EC 2.3.1.-, 4.2.1.-). Catalysed by 3-hydroxyacyl-[acyl-carrier-protein] dehydratase: fabZ.
* (2E)-Octadecenoyl-[acp] => Octadecanoyl-[acyl-carrier protein]. (2E)-Octadecenoyl-[acp] + NADH + H+ <=> Octadecanoyl-[acyl-carrier protein] + NAD+ (R07765, EC 1.3.1.9). Catalysed by enoyl-[acyl-carrier protein] reductase I: IZ6_00090, IZ6_09620.

[Modules complete in this genome]
* Fatty acid biosynthesis, initiation (M00082)
* Fatty acid biosynthesis, elongation (M00083)
